One subsystem of Campylobacter_jejuni_subsp._jejuni_NCTC_11168_SEED_model (dengxiao01/model_contorl), a genome-scale metabolic model of Campylobacter jejuni subsp. jejuni NCTC 11168 = ATCC 700819: 3 reactions and 5 genes.
The model file names no subsystems; reactions are grouped by the subsystem or pathway that their identifiers have in BiGG, VMH, KEGG or MetaCyc, so a group may be only a fragment of its pathway.

1. mnxr162386c3, EC 3.1.3.2, 3.1.3.29, 3.1.3.3
   O-phospho-L-serine + H2O → L-serine + phosphate  (cytoplasm)
   Genes: peg.1354 or peg.253

2. mnxr146414c3, EC 4.2.1.20
   (1S,2R)-1-C-(indol-3-yl)glycerol 3-phosphate + L-serine ⇌ D-glyceraldehyde 3-phosphate + L-tryptophan + H2O  (cytoplasm)
   Genes: peg.317 and peg.318

3. mnxr162393c3, EC 2.6.1.52
   O-phospho-L-serine + 2-oxoglutarate ⇌ 3-phosphooxypyruvate + L-glutamate  (cytoplasm)
   Genes: peg.295

Genes: peg.317, peg.318, peg.1354, peg.253, peg.295

Subsystem: Glycine, serine and threonine metabolism